One subsystem of AGORA2 Streptococcus agalactiae CCUG 91, a genome-scale metabolic model of Streptococcus agalactiae CCUG 91, version 2.01: 8 reactions and 8 genes.

1. Alanine Racemase, EC 5.1.1.1
   L-alanine <-> D-alanine  (cytosol)
   Genes: 1105252.3.1880.peg

2. D-alanine--D-alanine ligase (EC 6.3.2.4)
   2 D-alanine + ATP -> ADP + D-Alanyl-D-alanine + H+ + phosphate  (cytosol)

3. N-Acetyl-L-Aspartate Amidohydrolase, EC 3.5.1.15
   N-acetyl-L-aspartate(2-) + H2O -> Acetate + L-aspartate  (cytosol)
   Genes: SAG0049_RS112875

4. argininosuccinate synthase, reversible, EC 6.3.4.5
   L-aspartate + ATP + L-citrulline <-> AMP + N(omega)-(L-Arginino)succinate + H+ + Diphosphate  (cytosol)
   Genes: 1105252.3.2127_23.peg

5. Argininosuccinate Lyase, EC 4.3.2.1
   N(omega)-(L-Arginino)succinate <-> L-arginine + Fumarate  (cytosol)
   Genes: 1105252.3.1690_25.peg or 1105252.3.2126_26.peg

6. asparagine synthetase, EC 6.3.1.1
   L-aspartate + ATP + Ammonium -> AMP + L-asparagine + H+ + Diphosphate  (cytosol)
   Genes: 1105252.3.1241.peg

7. L-Asparagine Amidohydrolase / Cyanoamino Acid Metabolism / Nitrogen Metabolism Ec:3.5.1.1 Ec:3.5.1.38
   L-asparagine + H2O -> L-aspartate + Ammonium  (cytosol)
   Genes: 1105252.3.1875_15.peg

8. Aspartate Transaminase, EC 2.6.1.1
   2-Oxoglutarate + L-aspartate <-> L-glutamate + Oxaloacetate  (cytosol)
   Genes: 1105252.3.1167.peg

Genes: 1105252.3.1880.peg, 1105252.3.1690_25.peg, 1105252.3.2126_26.peg, 1105252.3.2127_23.peg, 1105252.3.1241.peg, 1105252.3.1167.peg, SAG0049_RS112875, 1105252.3.1875_15.peg

Subsystem: Alanine and aspartate metabolism